Pentose phosphate pathway in Mycoplasma columborale ATCC 29258
Subsystem of EMBL GEMs Mycoplasma columborale ATCC 29258, a genome-scale metabolic model of Mycoplasma columborale ATCC 29258. It holds 8 reactions and 4 genes.
The model file names no subsystems; reactions are grouped by the subsystem or pathway that their identifiers have in BiGG, VMH, KEGG or MetaCyc, so a group may be only a fragment of its pathway.

1. Glucose 6 phosphate isomerase, EC 5.3.1.9
   D-Glucose 6-phosphate <=> Beta D glucose 6 phosphate  (cytosol)
   Genes: WP_084272248.1

2. Ribose-5-phosphate isomerase, EC 5.3.1.6
   Alpha-D-Ribose 5-phosphate <=> D-Ribulose 5-phosphate  (cytosol)
   Genes: WP_036434321.1

3. Ribulose 5-phosphate 3-epimerase, EC 5.1.3.1
   D-Ribulose 5-phosphate <=> D-Xylulose 5-phosphate  (cytosol)
   Genes: WP_036433811.1

4. Transketolase, EC 2.2.1.1
   Alpha-D-Ribose 5-phosphate + D-Xylulose 5-phosphate <=> Glyceraldehyde 3-phosphate + Sedoheptulose 7-phosphate  (cytosol)

5. Transketolase, EC 2.2.1.1
   D-Erythrose 4-phosphate + D-Xylulose 5-phosphate <=> D-Fructose 6-phosphate + Glyceraldehyde 3-phosphate  (cytosol)

6. Phosphofructokinase (s7p), EC 2.7.1.11
   ATP + Sedoheptulose 7-phosphate => ADP + H+ + Sedoheptulose 1,7-bisphosphate  (cytosol)
   Genes: WP_036434049.1

7. Sedoheptulose 1,7-bisphosphate D-glyceraldehyde-3-phosphate-lyase, EC 4.1.2.13
   Sedoheptulose 1,7-bisphosphate <=> Dihydroxyacetone phosphate + D-Erythrose 4-phosphate  (cytosol)

8. Sedoheptulose-bisphosphatase, EC 3.1.3.37
   H2O + Sedoheptulose 1,7-bisphosphate => Phosphate + Sedoheptulose 7-phosphate  (cytosol)

Genes: WP_084272248.1, WP_036434049.1, WP_036433811.1, WP_036434321.1